AGORA2 Salmonella enterica subsp enterica serovar Hadar str RI 05P066: Sphingolipid metabolism
Organism: Salmonella enterica subsp enterica serovar Hadar str RI 05P066
8 reactions and 8 genes.

reaction | equation | compartment | EC | gene rule | PMID
N-Acetyl-D-galactosaminyl-(N-acetylneuraminyl)-D-galactosyl-D-glucosylceramide Hydrolase | N-Acetyl-D-galactosaminyl-1,4-beta-N-acetylneuraminyl-2,3-alpha-D- galactosyl-1,4-beta-D-glucosylceramide + Water ⇌ N-acetylneuraminate + GA2 | cytosol | - | SEH_RS11415 or WP_000871554.1 | -
(N-Acetylneuraminyl)-D-galactosyl-D-glucosylceramide hydrolase | beta-D-Galactosyl-1,4-beta-D-glucosylceramide + N-acetylneuraminate ⇌ alpha-N-acetylneuraminosyl-(2->3)-beta-D-galactosyl-(1->4)-beta-D-glucosylceramide(1-) + Water | cytosol | - | WP_000871554.1 or SEH_RS11415 | -
Sialidase, Cytosol (Neu2) | N-acetylneuraminosyl-D-galactosyl-N-acetyl-D-galactosaminyl-(N-acetylneuraminosyl)-D-galactosyl-D-glucosylceramide dianion + Water → N-acetylneuraminate + ganglioside GM1 | cytosol | - | WP_000871554.1 or SEH_RS11415 | -
Serine C-Palmitoyltransferase | proton + Palmitoyl-CoA (n-C16:0CoA) + L-serine → (2S)-1-hydroxy-3-oxooctadecan-2-aminium + Carbon dioxide + Coenzyme A | cytosol | 2.3.1.50 | WP_000149707.1 | -
S-Adenosyl-L-Methionine:Methylethanolamine Phosphate N-Methyltransferase | N-methylethanolaminium phosphate(1-) + S-Adenosyl-L-methionine ⇌ Phosphodimethylethanolamine + S-Adenosyl-L-homocysteine + 2 proton | cytosol | 2.1.1.103 | WP_000138962.1 | -
S-Adenosyl-L-Methionine:Phosphodimethylethanolamine N-Methyltransferase | Phosphodimethylethanolamine + S-Adenosyl-L-methionine ⇌ S-Adenosyl-L-homocysteine + choline phosphate(1-) | cytosol | 2.1.1.103 | WP_000138962.1 | -
Sphingomyelin Phosphodiesterase | Water + sphingomyelin betaine → choline phosphate(1-) + N-acylsphingosine + proton | cytosol | 3.1.4.12 | SEH_RS29600 or WP_000589404.1 or SEH_RS19885 | -
Sphingomyelin Synthase (Homo Sapiens) | N-acylsphingosine + Phosphatidylcholine → diglyceride + sphingomyelin betaine | cytosol | - | WP_000458894.1 | -